Ascorbate and aldarate metabolism in Acinetobacter baumannii AB TG19617
Subsystem of AGORA2 Acinetobacter baumannii AB TG19617, a genome-scale metabolic model of Acinetobacter baumannii AB TG19617, version 2.01. It holds 5 reactions and 4 genes.

1. L-Arabinonate hydro-lyase (ARABTH), EC 4.2.1.25
   L-Arabinonate ⇌ 2-Dehydro-3-deoxy-L-pentonate + H2O  (cytosol)
   Genes: B770_RS0101890
   MetaNetX MNXR7632

2. galactarate dehydratase (GALCTD), EC 4.2.1.42
   D-Galactarate → 5-Dehydro-4-deoxy-D-glucarate + H2O  (cytosol)
   Genes: B770_RS0114190
   MetaNetX MNXR2498

3. 5-Dehydro-4-deoxy-D-glucarate hydro-lyase (decarboxylating), irreversible (D4DGCDi)
   5-Dehydro-4-deoxy-D-glucarate + H+ → 2,5-Dioxopentanoate + CO2 + H2O  (cytosol)
   Genes: B770_RS0104775

4. glucarate dehydratase (GLCRD), EC 4.2.1.40
   D-glucarate(2-) → 5-Dehydro-4-deoxy-D-glucarate + H2O  (cytosol)
   Genes: B770_RS0104770
   MetaNetX MNXR2675

5. D-glucarate hydro-lyase (GLCRHL), EC 4.2.1.40
   D-glucarate(2-) → 2-Dehydro-3-deoxy-D-glucarate + H2O  (cytosol)
   Genes: B770_RS0104770
   MetaNetX MNXR17798